Pathway: Carbapenem biosynthesis - Sorangium cellulosum So ce56
KEGG pathway scl00332
Organism: Sorangium cellulosum So ce56 (Prokaryotes > Bacteria > Myxococcota > Sorangium)
Derived from the reference map by orthology, which does not show that the pathway is active here.
Class: Metabolism > Biosynthesis of other secondary metabolites

## Reactions
- L-Glutamate => L-Glutamyl 5-phosphate. ATP + L-Glutamate <=> ADP + L-Glutamyl 5-phosphate (R00239, EC 2.7.2.11). Catalysed by glutamate 5-kinase: proB (sce8333).
- L-Glutamyl 5-phosphate => L-Glutamate 5-semialdehyde. L-Glutamate 5-semialdehyde + Orthophosphate + NADP+ <=> L-Glutamyl 5-phosphate + NADPH + H+ (R03313, EC 1.2.1.41). Catalysed by glutamate-5-semialdehyde dehydrogenase: proA (sce3676).
